Cardiolipin Biosynthesis CL(18:2(9Z,12Z)/20:4(5Z,8Z,11Z,14Z)/18:2(9Z,11Z)/16:0) (SMP0658180)

Organism: Rattus norvegicus
Category: Metabolite Pathway / Metabolic
Propagated by homology from SMP0218187

Summary:
Cardiolipin (CL) is an important component of the inner mitochondrial membrane where it constitutes about 20% of the total lipid composition. It is essential for the optimal function of numerous enzymes that are involved in mitochondrial energy metabolism (Wikipedia). Cardiolipin biosynthesis occurs mainly in the mitochondria, but there also exists an alternative synthesis route for CDP-diacylglycerol that takes place in the endoplasmic reticulum. This second route may supplement this pathway. All membrane-localized enzymes are coloured dark green in the image. First, dihydroxyacetone phosphate (or glycerone phosphate) from glycolysis is used by the cytosolic enzyme glycerol-3-phosphate dehydrogenase [NAD(+)] to synthesize sn-glycerol 3-phosphate. Second, the mitochondrial outer membrane enzyme glycerol-3-phosphate acyltransferase esterifies an acyl-group to the sn-1 position of sn-glycerol 3-phosphate to form 1-acyl-sn-glycerol 3-phosphate (lysophosphatidic acid or LPA). Third, the enzyme 1-acyl-sn-glycerol-3-phosphate acyltransferase converts LPA into phosphatidic acid (PA or 1,2-diacyl-sn-glycerol 3-phosphate) by esterifying an acyl-group to the sn-2 position of the glycerol backbone. PA is then transferred to the inner mitochondrial membrane to continue cardiolipin synthesis. Fourth, magnesium-dependent phosphatidate cytidylyltransferase catalyzes the conversion of PA into CDP-diacylglycerol. Fifth, CDP-diacylglycerol--glycerol-3-phosphate 3-phosphatidyltransferase synthesizes phosphatidylglycerophosphate (PGP). Sixth, phosphatidylglycerophosphatase and protein-tyrosine phosphatase dephosphorylates PGP to form phosphatidylglycerol (PG). Last, cardiolipin synthase catalyzes the synthesis of cardiolipin by transferring a phosphatidyl group from a second CDP-diacylglycerol to PG. It requires a divalent metal cation cofactor.

References:
PMID 15057822, PMID 22673903, PMID 15489334, PMID 15632090